D-Amino acid metabolism - Francisella tularensis subsp. holarctica OSU18
KEGG pathway fth00470
Organism: Francisella tularensis subsp. holarctica OSU18 (Prokaryotes > Bacteria > other Gammaproteobacteria > Francisella)
Derived from the reference map by orthology, which does not show that the pathway is active here.
Class: Metabolism > Metabolism of other amino acids

Reactions:
  L-Alanine <=> D-Alanine (R00401, EC 5.1.1.1). Catalysed by alanine racemase: alr (FTH_1303).
  D-Alanine => D-Alanyl-D-alanine. ATP + 2 D-Alanine <=> ADP + Orthophosphate + D-Alanyl-D-alanine (R01150, EC 6.3.2.4). Catalysed by D-alanine-D-alanine ligase: ddlB (FTH_1833).
  D-Glutamine => D-Glutamate. D-Glutamine + H2O <=> D-Glutamate + Ammonia (R01579, EC 3.5.1.2). Catalysed by glutaminase: glsA (FTH_1822).
  D-Glutamate => UDP-N-acetylmuramoyl-L-alanyl-D-glutamate. ATP + UDP-N-acetylmuramoyl-L-alanine + D-Glutamate <=> ADP + Orthophosphate + UDP-N-acetylmuramoyl-L-alanyl-D-glutamate (R02783, EC 6.3.2.9). Catalysed by UDP-N-acetylmuramoylalanine--D-glutamate ligase: murD (FTH_1561).
  L-Glutamate <=> D-Glutamate (R00260, EC 5.1.1.3). Catalysed by glutamate racemase: murI (FTH_0749).
  meso-2,6-Diaminoheptanedioate => L-Lysine. meso-2,6-Diaminoheptanedioate <=> L-Lysine + CO2 (R00451, EC 4.1.1.20). Catalysed by diaminopimelate decarboxylase: lysA2 (FTH_1770), lysA1 (FTH_0271).
